# Biosynthesis of cofactors - Prochlorococcus marinus MIT 9303 (part 1 of 2)
KEGG pathway pmf01240
Organism: Prochlorococcus marinus MIT 9303 (Prokaryotes > Bacteria > Cyanobacteriota > Prochlorococcus)
Derived from the reference map by orthology, which does not show that the pathway is active here.
Class: Pathway map

[Heme biosynthesis, plants and bacteria, glutamate => heme (module M00121, complete in this genome)]
1. L-Glutamate => L-Glutamyl-tRNA(Glu). tRNA(Glu) + L-Glutamate + ATP <=> L-Glutamyl-tRNA(Glu) + Diphosphate + AMP (R05578, EC 6.1.1.17). Catalysed by glutamyl-tRNA synthetase: P9303_05721, gltX (P9303_06791).
2. L-Glutamyl-tRNA(Glu) => (S)-4-Amino-5-oxopentanoate. L-Glutamyl-tRNA(Glu) + NADPH + H+ <=> (S)-4-Amino-5-oxopentanoate + tRNA(Glu) + NADP+ (R04109, EC 1.2.1.70). Catalysed by glutamyl-tRNA reductase: hemA (P9303_16841).
3. (S)-4-Amino-5-oxopentanoate => 5-Aminolevulinate. 5-Aminolevulinate <=> (S)-4-Amino-5-oxopentanoate (R02272, EC 5.4.3.8). Catalysed by glutamate-1-semialdehyde 2,1-aminomutase: hemL (P9303_06961).
4. 5-Aminolevulinate => Porphobilinogen. 2 5-Aminolevulinate <=> Porphobilinogen + 2 H2O (R00036, EC 4.2.1.24). Catalysed by porphobilinogen synthase: hemB (P9303_03881).
5. Porphobilinogen => Hydroxymethylbilane. 4 Porphobilinogen + H2O <=> Hydroxymethylbilane + 4 Ammonia (R00084, EC 2.5.1.61). Catalysed by hydroxymethylbilane synthase: hemC (P9303_07271).
6. Hydroxymethylbilane => Uroporphyrinogen III. Hydroxymethylbilane <=> Uroporphyrinogen III + H2O (R03165, EC 4.2.1.75). Catalysed by uroporphyrinogen-III synthase: hemD (P9303_26181).
7. Uroporphyrinogen III => Coproporphyrinogen III. Uroporphyrinogen III <=> Coproporphyrinogen III + 4 CO2 (R03197, EC 4.1.1.37). Catalysed by uroporphyrinogen decarboxylase: hemE (P9303_18361).
8. Coproporphyrinogen III => Protoporphyrinogen IX. Coproporphyrinogen III + Oxygen <=> Protoporphyrinogen IX + 2 CO2 + 2 H2O (R03220, EC 1.3.3.3). Catalysed by coproporphyrinogen III oxidase: hemF (P9303_22671).
9. Protoporphyrinogen IX => Protoporphyrin. Protoporphyrinogen IX + 3 Acceptor <=> Protoporphyrin + 3 Reduced acceptor (R12605, EC 1.3.99.-). Catalysed by protoporphyrinogen IX oxidase: P9303_14931.
10. Protoporphyrin => Heme. Protoporphyrin + Fe2+ <=> Heme + 2 H+ (R00310, EC 4.98.1.1). Catalysed by protoporphyrin/coproporphyrin ferrochelatase: hemH (P9303_07661).

[Pimeloyl-ACP biosynthesis, BioC-BioH pathway, malonyl-ACP => pimeloyl-ACP (module M00572, complete in this genome)]
1. Malonyl-[acyl-carrier protein] => Malonyl-[acp] methyl ester. S-Adenosyl-L-methionine + Malonyl-[acyl-carrier protein] <=> S-Adenosyl-L-homocysteine + Malonyl-[acp] methyl ester (R09543, EC 2.1.1.197). Catalysed by malonyl-CoA O-methyltransferase: P9303_04571.
2. Malonyl-[acp] methyl ester => 3-Ketoglutaryl-[acp] methyl ester. Malonyl-[acp] methyl ester + Malonyl-[acyl-carrier protein] <=> 3-Ketoglutaryl-[acp] methyl ester + CO2 + Acyl-carrier protein (R10115, EC 2.3.1.179). Catalysed by 3-oxoacyl-[acyl-carrier-protein] synthase II: fabF (P9303_26071).
3. 3-Ketoglutaryl-[acp] methyl ester => 3-Hydroxyglutaryl-[acp] methyl ester. 3-Ketoglutaryl-[acp] methyl ester + NADPH + H+ <=> 3-Hydroxyglutaryl-[acp] methyl ester + NADP+ (R10116, EC 1.1.1.100). Catalysed by 3-oxoacyl-[acyl-carrier protein] reductase: P9303_01421, P9303_06521.
4. 3-Hydroxyglutaryl-[acp] methyl ester => Enoylglutaryl-[acp] methyl ester. 3-Hydroxyglutaryl-[acp] methyl ester <=> Enoylglutaryl-[acp] methyl ester + H2O (R10117, EC 4.2.1.59). Catalysed by 3-hydroxyacyl-[acyl-carrier-protein] dehydratase: fabZ (P9303_05511).
5. Enoylglutaryl-[acp] methyl ester => Glutaryl-[acp] methyl ester. Enoylglutaryl-[acp] methyl ester + NADPH + H+ <=> Glutaryl-[acp] methyl ester + NADP+ (R10118, EC 1.3.1.10). Catalysed by enoyl-[acyl-carrier protein] reductase I: fabI (P9303_25131).
6. Glutaryl-[acp] methyl ester => 3-Ketopimeloyl-[acp] methyl ester. Glutaryl-[acp] methyl ester + Malonyl-[acyl-carrier protein] <=> 3-Ketopimeloyl-[acp] methyl ester + CO2 + Acyl-carrier protein (R10119, EC 2.3.1.179). Catalysed by 3-oxoacyl-[acyl-carrier-protein] synthase II: fabF.
7. 3-Ketopimeloyl-[acp] methyl ester => 3-Hydroxypimeloyl-[acp] methyl ester. 3-Ketopimeloyl-[acp] methyl ester + NADPH + H+ <=> 3-Hydroxypimeloyl-[acp] methyl ester + NADP+ (R10120, EC 1.1.1.100). Catalysed by 3-oxoacyl-[acyl-carrier protein] reductase: P9303_01421, P9303_06521.
8. 3-Hydroxypimeloyl-[acp] methyl ester => Enoylpimeloyl-[acp] methyl ester. 3-Hydroxypimeloyl-[acp] methyl ester <=> Enoylpimeloyl-[acp] methyl ester + H2O (R10121, EC 4.2.1.59). Catalysed by 3-hydroxyacyl-[acyl-carrier-protein] dehydratase: fabZ.
9. Enoylpimeloyl-[acp] methyl ester => Pimeloyl-[acyl-carrier protein] methyl ester. Enoylpimeloyl-[acp] methyl ester + NADPH + H+ <=> Pimeloyl-[acyl-carrier protein] methyl ester + NADP+ (R10122, EC 1.3.1.10). Catalysed by enoyl-[acyl-carrier protein] reductase I: fabI.
10. Pimeloyl-[acyl-carrier protein] methyl ester => Pimeloyl-[acyl-carrier protein]. Pimeloyl-[acyl-carrier protein] methyl ester + H2O <=> Pimeloyl-[acyl-carrier protein] + Methanol (R09725, EC 3.1.1.85). Catalysed by pimeloyl-[acyl-carrier protein] methyl ester esterase: P9303_04581.

[Pyrimidine ribonucleotide biosynthesis, UMP => UDP/UTP,CDP/CTP (module M00052, complete in this genome)]
1. UMP <=> UDP. ATP + UMP <=> ADP + UDP (R00158, EC 2.7.4.22). Catalysed by uridylate kinase: pyrH (P9303_07621).
2. UDP <=> UTP. ATP + UDP <=> ADP + UTP (R00156, EC 2.7.4.6). Catalysed by nucleoside-diphosphate kinase: ndk (P9303_28301).
3. UTP => CTP. ATP + UTP + Ammonia <=> ADP + Orthophosphate + CTP (R00571, EC 6.3.4.2). Catalysed by CTP synthase: pyrG (P9303_29581). Alternatively: ATP + UTP + L-Glutamine + H2O <=> ADP + Orthophosphate + CTP + L-Glutamate (R00573, EC 6.3.4.2). Catalysed by CTP synthase: pyrG.
4. CTP <=> CDP. ATP + CDP <=> ADP + CTP (R00570, EC 2.7.4.6). Catalysed by nucleoside-diphosphate kinase: ndk.

[NAD biosynthesis, aspartate => quinolinate => NAD (module M00115, complete in this genome)]
1. L-Aspartate => Iminoaspartate. L-Aspartate + Oxygen <=> Iminoaspartate + Hydrogen peroxide (R00481, EC 1.4.3.16). Catalysed by L-aspartate oxidase: nadB (P9303_02181).
2. Iminoaspartate => Quinolinate. Quinolinate + 2 H2O + Orthophosphate <=> Iminoaspartate + Glycerone phosphate (R04292, EC 2.5.1.72). Catalysed by quinolinate synthase: nadA (P9303_15631).
3. Quinolinate => Nicotinate D-ribonucleotide. Nicotinate D-ribonucleotide + Diphosphate + CO2 <=> Quinolinate + 5-Phospho-alpha-D-ribose 1-diphosphate (R03348, EC 2.4.2.19). Catalysed by nicotinate-nucleotide pyrophosphorylase (carboxylating): nadC (P9303_27531).
4. Nicotinate D-ribonucleotide => Deamino-NAD+. ATP + Nicotinate D-ribonucleotide <=> Diphosphate + Deamino-NAD+ (R03005, EC 2.7.7.18). Catalysed by nicotinate-nucleotide adenylyltransferase: nadD (P9303_04901).
5. Deamino-NAD+ => NAD+. ATP + Deamino-NAD+ + L-Glutamine + H2O <=> AMP + Diphosphate + NAD+ + L-Glutamate (R00257, EC 6.3.5.1). Catalysed by NAD+ synthase (glutamine-hydrolysing): nadE (P9303_04891).

[Coenzyme A biosynthesis, pantothenate => CoA (module M00120, complete in this genome)]
1. Pantothenate => D-4'-Phosphopantothenate. ATP + Pantothenate <=> ADP + D-4'-Phosphopantothenate (R03018, EC 2.7.1.33). Catalysed by type III pantothenate kinase: P9303_02601.
2. D-4'-Phosphopantothenate => (R)-4'-Phosphopantothenoyl-L-cysteine. CTP + D-4'-Phosphopantothenate + L-Cysteine <=> CMP + Diphosphate + (R)-4'-Phosphopantothenoyl-L-cysteine (R04231, EC 6.3.2.5). Catalysed by phosphopantothenoylcysteine decarboxylase / phosphopantothenate---cysteine ligase: dfp (P9303_23871).
3. (R)-4'-Phosphopantothenoyl-L-cysteine => Pantetheine 4'-phosphate. (R)-4'-Phosphopantothenoyl-L-cysteine <=> Pantetheine 4'-phosphate + CO2 (R03269, EC 4.1.1.36). Catalysed by phosphopantothenoylcysteine decarboxylase / phosphopantothenate---cysteine ligase: dfp.
4. Pantetheine 4'-phosphate => Dephospho-CoA. ATP + Pantetheine 4'-phosphate <=> Diphosphate + Dephospho-CoA (R03035, EC 2.7.7.3). Catalysed by pantetheine-phosphate adenylyltransferase: coaD (P9303_14961).
5. Dephospho-CoA => CoA. ATP + Dephospho-CoA <=> ADP + CoA (R00130, EC 2.7.1.24). Catalysed by dephospho-CoA kinase: P9303_12621, coaE (P9303_28241).

[Biotin biosynthesis, pimeloyl-ACP/CoA => biotin (module M00123, complete in this genome)]
1. Pimeloyl-[acyl-carrier protein] => 8-Amino-7-oxononanoate. Pimeloyl-[acyl-carrier protein] + L-Alanine <=> 8-Amino-7-oxononanoate + Acyl-carrier protein + CO2 (R10124, EC 2.3.1.47). Catalysed by 8-amino-7-oxononanoate synthase: bioF (P9303_04591).
2. New starting compound: Pimeloyl-CoA => 8-Amino-7-oxononanoate. Pimeloyl-CoA + L-Alanine <=> 8-Amino-7-oxononanoate + CoA + CO2 (R03210, EC 2.3.1.47). Catalysed by 8-amino-7-oxononanoate synthase: bioF.
3. 8-Amino-7-oxononanoate => 7,8-Diaminononanoate. S-Adenosyl-L-methionine + 8-Amino-7-oxononanoate <=> S-Adenosyl-4-methylthio-2-oxobutanoate + 7,8-Diaminononanoate (R03231, EC 2.6.1.62). Catalysed by adenosylmethionine---8-amino-7-oxononanoate aminotransferase: bioA (P9303_04531).
4. 7,8-Diaminononanoate => Dethiobiotin. ATP + 7,8-Diaminononanoate + CO2 <=> ADP + Orthophosphate + Dethiobiotin (R03182, EC 6.3.3.3). Catalysed by dethiobiotin synthetase: bioD (P9303_04561).
5. Dethiobiotin => Biotin. Dethiobiotin + Sulfur donor + 2 S-Adenosyl-L-methionine + 2 e- + 2 H+ <=> Biotin + 2 L-Methionine + 2 5'-Deoxyadenosine (R01078, EC 2.8.1.6). Catalysed by biotin synthase: bioB (P9303_09961).

[Adenine ribonucleotide biosynthesis, IMP => ADP,ATP (module M00049, complete in this genome)]
1. IMP => N6-(1,2-Dicarboxyethyl)-AMP. GTP + IMP + L-Aspartate <=> GDP + Orthophosphate + N6-(1,2-Dicarboxyethyl)-AMP (R01135, EC 6.3.4.4). Catalysed by adenylosuccinate synthase: purA (P9303_07421).
2. N6-(1,2-Dicarboxyethyl)-AMP => AMP. N6-(1,2-Dicarboxyethyl)-AMP <=> Fumarate + AMP (R01083, EC 4.3.2.2). Catalysed by adenylosuccinate lyase: purB (P9303_04631).
3. AMP => ADP. ATP + AMP <=> 2 ADP (R00127, EC 2.7.4.3). Catalysed by adenylate kinase: adk (P9303_23221).
4. ADP => ATP. ATP + NDP <=> ADP + Nucleoside triphosphate (R00331, EC 2.7.4.6). Catalysed by nucleoside-diphosphate kinase: ndk.

[Lipoic acid biosynthesis, plants and bacteria, octanoyl-ACP => dihydrolipoyl-E2/H (module M00881, complete in this genome)]
1. Octanoyl-[acp] => [Lipoyl-carrier protein E2]-N6-octanoyl-L-lysine. Octanoyl-[acp] + Lipoyl-carrier protein E2 <=> [Lipoyl-carrier protein E2]-N6-octanoyl-L-lysine + Acyl-carrier protein (R12427, EC 2.3.1.181). Catalysed by lipoyl(octanoyl) transferase: lipB (P9303_21401).
2. [Lipoyl-carrier protein E2]-N6-octanoyl-L-lysine => Enzyme N6-(dihydrolipoyl)lysine. [Lipoyl-carrier protein E2]-N6-octanoyl-L-lysine + [Fe-S] cluster scaffold protein carrying a [4Fe-4S]2+ cluster + 2 S-Adenosyl-L-methionine + 2 Reduced [2Fe-2S] ferredoxin + 8 H+ <=> Enzyme N6-(dihydrolipoyl)lysine + [Fe-S] cluster scaffold protein + 2 Hydrogen sulfide + 4 Fe2+ + 2 L-Methionine + 2 5'-Deoxyadenosine + 2 Oxidized [2Fe-2S] ferredoxin (R12423, EC 2.8.1.8). Catalysed by lipoyl synthase: P9303_09741, P9303_23551.
3. From the substrate of step 1: Octanoyl-[acp] => [Glycine cleavage system H]-N6-octanoyl-L-lysine. Octanoyl-[acp] + Glycine cleavage system H <=> [Glycine cleavage system H]-N6-octanoyl-L-lysine + Acyl-carrier protein (R12428, EC 2.3.1.181). Catalysed by lipoyl(octanoyl) transferase: lipB.
4. [Glycine cleavage system H]-N6-octanoyl-L-lysine => Dihydrolipoylprotein. [Glycine cleavage system H]-N6-octanoyl-L-lysine + [Fe-S] cluster scaffold protein carrying a [4Fe-4S]2+ cluster + 2 S-Adenosyl-L-methionine + 2 Reduced [2Fe-2S] ferredoxin + 8 H+ <=> Dihydrolipoylprotein + [Fe-S] cluster scaffold protein + 2 Hydrogen sulfide + 4 Fe2+ + 2 L-Methionine + 2 5'-Deoxyadenosine + 2 Oxidized [2Fe-2S] ferredoxin (R12424, EC 2.8.1.8). Catalysed by lipoyl synthase: P9303_09741, P9303_23551.

[Cobalamin biosynthesis, anaerobic, uroporphyrinogen III => sirohydrochlorin => cobyrinate a,c-diamide (module M00924, partly present)]
1. Uroporphyrinogen III => Precorrin 2. 2 S-Adenosyl-L-methionine + Uroporphyrinogen III <=> 2 S-Adenosyl-L-homocysteine + Precorrin 2 (R03194, EC 2.1.1.107). Catalysed by uroporphyrin-III C-methyltransferase: cysG (P9303_29821).
2. Precorrin 2 => Sirohydrochlorin. Reaction R03947. No gene is listed for this step.
3. Sirohydrochlorin => Cobalt-sirohydrochlorin. Sirohydrochlorin + Cobalt ion <=> Cobalt-sirohydrochlorin + 2 H+ (R05807, EC 4.99.1.3). Catalysed by sirohydrochlorin cobaltochelatase: P9303_12211.
4. Cobalt-sirohydrochlorin => Cobalt-factor III. Cobalt-sirohydrochlorin + S-Adenosyl-L-methionine <=> Cobalt-factor III + S-Adenosyl-L-homocysteine (R05808, EC 2.1.1.151). Catalysed by precorrin-2/cobalt-factor-2 C20-methyltransferase: cobI (P9303_21591).
5. Cobalt-factor III => Cobalt-precorrin 4. S-Adenosyl-L-methionine + Cobalt-factor III + Reduced acceptor <=> S-Adenosyl-L-homocysteine + Cobalt-precorrin 4 + Acceptor (R11580, EC 2.1.1.272). Catalysed by cobalt-precorrin 5A hydrolase / cobalt-factor III methyltransferase / precorrin-3B C17-methyltransferase: cobJ (P9303_23501).
6. Cobalt-precorrin 4 => Cobalt-precorrin 5A. Cobalt-precorrin 4 + S-Adenosyl-L-methionine <=> Cobalt-precorrin 5A + S-Adenosyl-L-homocysteine (R05810, EC 2.1.1.271). Catalysed by precorrin-4/cobalt-precorrin-4 C11-methyltransferase: cobM (P9303_06621).
7. Cobalt-precorrin 5A => Cobalt-precorrin 5B. Cobalt-precorrin 5A + H2O <=> Cobalt-precorrin 5B + Acetaldehyde (R07772, EC 3.7.1.12). Catalysed by cobalt-precorrin 5A hydrolase / cobalt-factor III methyltransferase / precorrin-3B C17-methyltransferase: cobJ.
8. Cobalt-precorrin 5B => Cobalt-precorrin 6. Cobalt-precorrin 5B + S-Adenosyl-L-methionine <=> Cobalt-precorrin 6 + S-Adenosyl-L-homocysteine (R07773, EC 2.1.1.195). Catalysed by cobalt-precorrin-5B (C1)-methyltransferase: cbiD (P9303_00441).
9. Cobalt-precorrin 6 => Cobalt-dihydro-precorrin 6. Cobalt-precorrin 6 + NADH + H+ <=> Cobalt-dihydro-precorrin 6 + NAD+ (R05812, EC 1.3.1.106). Catalysed by precorrin-6A/cobalt-precorrin-6A reductase: cobK (P9303_07381).
10. Cobalt-dihydro-precorrin 6 => Cobalt-precorrin 7. Cobalt-dihydro-precorrin 6 + S-Adenosyl-L-methionine <=> Cobalt-precorrin 7 + S-Adenosyl-L-homocysteine + CO2 (R07774, EC 2.1.1.196). Catalysed by precorrin-6B C5,15-methyltransferase / cobalt-precorrin-6B C5,C15-methyltransferase: cobL (P9303_19311).
11. Cobalt-precorrin 7 => Cobalt-precorrin 8. Cobalt-precorrin 7 + S-Adenosyl-L-methionine <=> Cobalt-precorrin 8 + S-Adenosyl-L-homocysteine (R07775, EC 2.1.1.289). Catalysed by precorrin-6B C5,15-methyltransferase / cobalt-precorrin-6B C5,C15-methyltransferase: cobL.
12. Cobalt-precorrin 8 <=> Cobyrinate (R05814, EC 5.4.99.60). Catalysed by precorrin-8X/cobalt-precorrin-8 methylmutase: cobH (P9303_00841).
13. Cobyrinate => Cob(II)yrinate a,c diamide. Cobyrinate + 2 L-Glutamine + 2 ATP + 2 H2O <=> Cob(II)yrinate a,c diamide + 2 L-Glutamate + 2 ADP + 2 Orthophosphate (R05815, EC 6.3.5.11). Catalysed by cobyrinic acid a,c-diamide synthase: cobB (P9303_09381).

[Phylloquinone biosynthesis, chorismate (+ phytyl-PP) => phylloquinol (module M00932, partly present)]
1. Chorismate <=> Isochorismate (R01717, EC 5.4.4.2). Catalysed by menaquinone-specific isochorismate synthase: menF (P9303_27351).
2. Isochorismate => 2-Succinyl-5-enolpyruvyl-6-hydroxy-3-cyclohexene-1-carboxylate. Isochorismate + 2-Oxoglutarate <=> 2-Succinyl-5-enolpyruvyl-6-hydroxy-3-cyclohexene-1-carboxylate + CO2 (R08165, EC 2.2.1.9). Catalysed by 2-succinyl-5-enolpyruvyl-6-hydroxy-3-cyclohexene-1-carboxylate synthase: menD (P9303_18801).
3. 2-Succinyl-5-enolpyruvyl-6-hydroxy-3-cyclohexene-1-carboxylate => (1R,6R)-6-Hydroxy-2-succinylcyclohexa-2,4-diene-1-carboxylate. Reaction R08166. No gene is listed for this step.
4. (1R,6R)-6-Hydroxy-2-succinylcyclohexa-2,4-diene-1-carboxylate => 2-Succinylbenzoate. 2-Succinylbenzoate + H2O <=> (1R,6R)-6-Hydroxy-2-succinylcyclohexa-2,4-diene-1-carboxylate (R04031, EC 4.2.1.113). Catalysed by o-succinylbenzoate synthase: menC (P9303_27331).
5. 2-Succinylbenzoate => 2-Succinylbenzoyl-CoA. ATP + 2-Succinylbenzoate + CoA <=> AMP + Diphosphate + 2-Succinylbenzoyl-CoA (R04030, EC 6.2.1.26). Catalysed by o-succinylbenzoate---CoA ligase: menE (P9303_27321).
6. 2-Succinylbenzoyl-CoA => 1,4-Dihydroxy-2-naphthoyl-CoA. 2-Succinylbenzoyl-CoA <=> 1,4-Dihydroxy-2-naphthoyl-CoA + H2O (R07263, EC 4.1.3.36). Catalysed by naphthoate synthase: menB (P9303_18811).
7. 1,4-Dihydroxy-2-naphthoyl-CoA => 1,4-Dihydroxy-2-naphthoate. 1,4-Dihydroxy-2-naphthoyl-CoA + H2O <=> 1,4-Dihydroxy-2-naphthoate + CoA (R07262, EC 3.1.2.28). Catalysed by 1,4-dihydroxy-2-naphthoyl-CoA hydrolase: P9303_27301.
8. 1,4-Dihydroxy-2-naphthoate => 2-Carboxy-1,4-naphthoquinone. Reaction R12254. No gene is listed for this step.
9. 2-Carboxy-1,4-naphthoquinone + Phytyl diphosphate => 2-Phytyl-1,4-naphthoquinone. Phytyl diphosphate + 2-Carboxy-1,4-naphthoquinone <=> 2-Phytyl-1,4-naphthoquinone + Diphosphate + CO2 (R12255, EC 2.5.1.130). Catalysed by 2-carboxy-1,4-naphthoquinone phytyltransferase: menA (P9303_27341).
10. 2-Phytyl-1,4-naphthoquinone => Demethylphylloquinol. 2-Phytyl-1,4-naphthoquinone + NADPH + H+ <=> Demethylphylloquinol + NADP+ (R11061, EC 1.6.5.12). Catalysed by demethylphylloquinone reductase: P9303_02581.
11. Demethylphylloquinol => Phylloquinol. Demethylphylloquinol + S-Adenosyl-L-methionine <=> Phylloquinol + S-Adenosyl-L-homocysteine (R04994, EC 2.1.1.329). Catalysed by demethylphylloquinol methyltransferase: ubiE (P9303_20621).

[Cobalamin biosynthesis, aerobic, uroporphyrinogen III => precorrin 2 => cobyrinate a,c-diamide (module M00925, partly present)]
1. Uroporphyrinogen III => Precorrin 2. Reaction R03194 (cysG), as in step 1 of module M00924.
2. Precorrin 2 => Precorrin 3A. S-Adenosyl-L-methionine + Precorrin 2 <=> S-Adenosyl-L-homocysteine + Precorrin 3A + H+ (R03948, EC 2.1.1.130). Catalysed by precorrin-2/cobalt-factor-2 C20-methyltransferase: cobI.
3. Precorrin 3A => Precorrin 3B. Reaction R05217. No gene is listed for this step.
4. Precorrin 3B => Precorrin 4. S-Adenosyl-L-methionine + Precorrin 3B <=> S-Adenosyl-L-homocysteine + Precorrin 4 (R05180, EC 2.1.1.131). Catalysed by cobalt-precorrin 5A hydrolase / cobalt-factor III methyltransferase / precorrin-3B C17-methyltransferase: cobJ.
5. Precorrin 4 => Precorrin 5. S-Adenosyl-L-methionine + Precorrin 4 <=> S-Adenosyl-L-homocysteine + Precorrin 5 (R05181, EC 2.1.1.133). Catalysed by precorrin-4/cobalt-precorrin-4 C11-methyltransferase: cobM.
6. Precorrin 5 => Precorrin 6X. Reaction R05219. No gene is listed for this step.
7. Precorrin 6X => Precorrin 6Y. Precorrin 6Y + NADP+ <=> Precorrin 6X + NADPH + H+ (R05150, EC 1.3.1.54). Catalysed by precorrin-6A/cobalt-precorrin-6A reductase: cobK.
8. Precorrin 6Y => Precorrin 8X. 2 S-Adenosyl-L-methionine + Precorrin 6Y <=> 2 S-Adenosyl-L-homocysteine + Precorrin 8X + CO2 (R05149, EC 2.1.1.132). Catalysed by precorrin-6B C5,15-methyltransferase / cobalt-precorrin-6B C5,C15-methyltransferase: cobL.
9. Precorrin 8X <=> Hydrogenobyrinate (R05177, EC 5.4.99.61). Catalysed by precorrin-8X/cobalt-precorrin-8 methylmutase: cobH.
10. Hydrogenobyrinate => Hydrogenobyrinate a,c diamide. Hydrogenobyrinate + 2 L-Glutamine + 2 ATP + 2 H2O <=> Hydrogenobyrinate a,c diamide + 2 Orthophosphate + 2 L-Glutamate + 2 ADP (R05224, EC 6.3.5.9). Catalysed by cobyrinic acid a,c-diamide synthase: cobB.
11. Hydrogenobyrinate a,c diamide => Cob(II)yrinate a,c diamide. Hydrogenobyrinate a,c diamide + Cobalt ion + ATP + H2O <=> Cob(II)yrinate a,c diamide + Orthophosphate + ADP + H+ (R05227, EC 6.6.1.2). Catalysed by cobaltochelatase CobN: cobN (P9303_14911).

[Riboflavin biosynthesis, plants and bacteria, GTP => riboflavin/FMN/FAD (module M00125, partly present)]
1. GTP => 2,5-Diamino-6-(5-phospho-D-ribosylamino)pyrimidin-4(3H)-one. GTP + 4 H2O <=> Formate + 2,5-Diamino-6-(5-phospho-D-ribosylamino)pyrimidin-4(3H)-one + 2 Orthophosphate (R00425, EC 3.5.4.25). Catalysed by 3,4-dihydroxy 2-butanone 4-phosphate synthase / GTP cyclohydrolase II: ribB (P9303_15131).
